2775506928_genes (wtscott31/megasphaera-mjr8396c-gem): mupirocin biosynthesis
Organism: Megasphaera sp. MJR8396C
3 reactions and 6 genes.

reaction | equation | compartment | EC | gene rule | PMID
rxn05465_c0: Malonyl-CoA:[acyl-carrier-protein] S-malonyltransferase | Malonyl-CoA + ACP -> CoA + Malonyl-acyl-carrierprotein- | cytosol | 2.3.1.85, 2.3.1.86 | 2776381232 or 2776381414 or 2776381760 or 2776381761 or 2776381762 | -
rxn08861_c0: malonyl-[acyl-carrier-protein] carboxy-lyase | H+ + Malonyl-acyl-carrierprotein- -> CO2 + Acetyl-ACP | cytosol | 2.3.1.-, 2.3.1.41, 4.1.1.- | - | -
rxn11409_c0: dTDP-4-amino-4,6-dideoxy-D-glucose acetyltransferase | Acetyl-CoA + dTDP-4-amino-4,6-dideoxy-D-galactose -> H+ + CoA + dTDP-4-acetamido-4,6-dideoxy-D-galactose | cytosol | 2.3.1.39 | 2776381761 or 2776382958 | -